AGORA2 Streptococcus agalactiae BSU447: Tyrosine metabolism
Organism: Streptococcus agalactiae BSU447
4 reactions and 9 genes.

1. 3, 4-Dihydroxyphenylethyleneglycol:NAD+ Oxidoreductase (34DHOXPEGOX), EC 1.1.1.1
   3,4-Dihydroxymandelaldehyde + H+ + NADH <=> 3,4-Dihydroxyphenylethyleneglycol + NAD+  (cytosol)
   Genes: SAG0096_RS111500 or QOR44_RS07990 or SAG0096_RS111505 or SAG0096_RS115995
   Rhea 31150; KEGG R04880; MetaNetX MNXR94833

2. 3-Maleylpyruvate cis-trans-isomerase (MPTI)
   Maleylpyruvate <=> 3-Fumarylpyruvate  (cytosol)
   Genes: WP_000933071.1

3. ATP:[protein]-L-tyrosine O-phosphotransferase (receptor-type) (PTPT)
   ATP + H+ + Protein tyrosine <=> Protein Tyrosine Phosphate + ADP  (cytosol)
   Genes: WP_001215128.1 or WP_000002567.1

4. Tyrosine Transaminase (TYRTA), EC 2.6.1.1, 2.6.1.5, 2.6.1.57, 2.6.1.9
   2-Oxoglutarate + L-tyrosine <=> 3-(4-hydroxyphenyl)pyruvate + L-glutamate  (cytosol)
   Genes: 1105280.3.107_21.peg or 1105280.3.2133_18.peg
   KEGG R00734; MetaNetX MNXR105000